Aliivibrio_sp_A24_bc68_testmultiplegenomes (TheMEMOLab/SalmonMicrobialGenomeAtlas_SMGA): Riboflavin metabolism
Organism: an organism or community that the file does not name
9 reactions and 7 genes.
The model file names no subsystems; reactions are grouped by the subsystem or pathway that their identifiers have in BiGG, VMH, KEGG or MetaCyc, so a group may be only a fragment of its pathway.

- 3 H2O + GTP → 3 H+ + Diphosphate + Formate + 2 5 Diamino 6 hydroxy 4 5 phosphoribosylamino pyrimidine in the cytosol. GTP 7 8 8 9 dihydrolase diphosphate forming (EC 3.5.4.25), encoded by Aliivibrio_sp._A24_bc68__testmultiplegenomes.RAST.CDS.1609 or Aliivibrio_sp._A24_bc68__testmultiplegenomes.RAST.CDS.2141.
- H2O + H+ + 2 5 Diamino 6 hydroxy 4 5 phosphoribosylamino pyrimidine → Ammonium + 5-Amino-6-(5'-phosphoribosylamino)uracil in the cytosol. 2 5 Diamino 6 hydroxy 4 5 phosphoribosylamino pyrimidine 2 aminohydrolase (EC 3.5.4.26), encoded by Aliivibrio_sp._A24_bc68__testmultiplegenomes.RAST.CDS.2143.
- NADP+ + 5-Amino-6-(5'-phosphoribitylamino)uracil ⇌ H+ + NADPH + 5-Amino-6-(5'-phosphoribosylamino)uracil in the cytosol. 5 amino 6 5 phosphoribitylaminouracil NADP plus 1 oxidoreductase (EC 1.1.1.193), encoded by Aliivibrio_sp._A24_bc68__testmultiplegenomes.RAST.CDS.2143.
- D-Ribulose 5-phosphate → H+ + Formate + 3,4-dihydroxy-2-butanone 4-phosphate in the cytosol. D ribulose 5 phosphate formate lyase L 3 4 dihydroxybutan 2 one 4 phosphate forming (EC 4.1.99.12), encoded by Aliivibrio_sp._A24_bc68__testmultiplegenomes.RAST.CDS.2141.
- 4-(1-D-Ribitylamino)-5-aminouracil + 3,4-dihydroxy-2-butanone 4-phosphate → 2 H2O + H+ + Phosphate + 6,7-Dimethyl-8-(1-D-ribityl)lumazine in the cytosol. 5 amino 6 D ribitylaminouracil butanedionetransferase (EC 2.5.1.78), encoded by Aliivibrio_sp._A24_bc68__testmultiplegenomes.RAST.CDS.2140.
- H+ + 2 6,7-Dimethyl-8-(1-D-ribityl)lumazine → Riboflavin + 4-(1-D-Ribitylamino)-5-aminouracil in the cytosol. 6 7 Dimethyl 8 1 D ribityllumazine 6 7 dimethyl 8 1 D ribityllumazine 2 3 butanediyltransferase (EC 2.5.1.9), encoded by Aliivibrio_sp._A24_bc68__testmultiplegenomes.RAST.CDS.1325 or Aliivibrio_sp._A24_bc68__testmultiplegenomes.RAST.CDS.2142.
- ATP + Riboflavin ⇌ H+ + ADP + FMN in the cytosol. ATP riboflavin 5 phosphotransferase (EC 2.7.1.26), encoded by Aliivibrio_sp._A24_bc68__testmultiplegenomes.RAST.CDS.2388.
- ATP + FMN → Diphosphate + FAD in the cytosol. ATP FMN adenylyltransferase (EC 2.7.7.2), encoded by Aliivibrio_sp._A24_bc68__testmultiplegenomes.RAST.CDS.2388.
- H2O + H+ + 2,5-diamino-6-ribitylamino-4(3H)-pyrimidinone 5'-phosphate → Ammonium + 5-Amino-6-(5'-phosphoribitylamino)uracil in the cytosol. 2 5 diamino 6 ribitylamino 43H pyrimidinone 5 phosphate deaminase (EC 3.5.4.-), encoded by Aliivibrio_sp._A24_bc68__testmultiplegenomes.RAST.CDS.2143.